Cardiolipin Biosynthesis CL(14:1(9Z)/16:1(11Z)/18:0/18:0) (PW011129)

Organism: Saccharomyces cerevisiae S288C
Source: YMDB

Proteins:
Probable 1-acyl-sn-glycerol-3-phosphate acyltransferase (SLC1, YDL052C, P33333); Glycerol-3-phosphate O-acyltransferase 1 (GPT1, YBL011W, P32784); Glycerol-3-phosphate O-acyltransferase 2 (GPT2, YKR067W, P36148); Lysophospholipid acyltransferase (ALE1, YOR175C, Q08548); CDP-diacylglycerol--glycerol-3-phosphate 3-phosphatidyltransferase (PGS1, YCL004W, P25578); Phosphatidate cytidylyltransferase (CDS1, YBR029C, P38221); Cardiolipin synthase (CRD1, YDL142C, Q07560); Lipase 5 (TGL5, YOR081C, Q12043); Lipase 4 (TGL4, YKR089C, P36165); Phosphatidylglycerophosphatase GEP4, mitochondrial (GEP4, YHR100C, P38812); Taz1p (N1NWI7); Cld1p (N1P9W4); Mitochondrial distribution and morphology protein 35 (MDM35, YKL053C-A, O60200); Mitochondrial distribution and morphology protein 10 (MDM10, YAL010C, P18409); Maintenance of mitochondrial morphology protein 1 (MMM1, YLL006W, P41800); Mitochondrial distribution and morphology protein 34 (MDM34, YGL219C, P53083); Phosphatidate cytidylyltransferase, mitochondrial (TAM41, YGR046W, P53230); Protein UPS1, mitochondrial (UPS1, YLR193C, Q05776); Lysophosphatidic acid:oleoyl-CoA acyltransferase 1 (LOA1, YPR139C, Q06508); Mitochondrial distribution and morphology protein 12 (MDM12, YOL009C, Q92328)

Metabolites:
Coenzyme A; Glycerol 3-phosphate; Pyrophosphate; LPA(16:0/0:0); Cytidine triphosphate; Palmityl-CoA; Dihydroxyacetone phosphate; Cytidine monophosphate; NADPH; NADP; hexadec-2-enoyl-CoA; palmitoyl-CoA; hydron; water; phosphate; PA(16:0/16:1(9Z)); CL(14:1(9Z)/16:1(11Z)/18:0/18:0); 1-MLCL(0:0/16:0/16:0/16:0); 2-MLCL(16:0/16:0/16:0/0:0); CDP-DG(14:1(9Z)/16:1(11Z)); CDP-DG(18:0/18:0); PA(14:1(9Z)/16:1(11Z)); PGP(14:1(9Z)/16:1(11Z)); PG(14:1(9Z)/16:1(11Z)); Glycerone phosphate

Reactions of these enzymes among the pathway's metabolites:
1. PA(14:1(9Z)/16:1(11Z)) + Hydrogen Ion + Cytidine triphosphate => Pyrophosphate + CDP-DG(14:1(9Z)/16:1(11Z)); enzyme: Phosphatidate cytidylyltransferase (CDS1), Phosphatidate cytidylyltransferase, mitochondrial (TAM41)
2. CDP-DG(14:1(9Z)/16:1(11Z)) + Glycerol 3-phosphate => PGP(14:1(9Z)/16:1(11Z)) + Hydrogen Ion + Cytidine monophosphate; enzyme: CDP-diacylglycerol--glycerol-3-phosphate 3-phosphatidyltransferase (PGS1)
3. PGP(14:1(9Z)/16:1(11Z)) + Water => Phosphate + PG(14:1(9Z)/16:1(11Z)); enzyme: Phosphatidylglycerophosphatase GEP4, mitochondrial (GEP4)
4. PG(14:1(9Z)/16:1(11Z)) + CDP-DG(18:0/18:0) => Cytidine monophosphate + Hydrogen Ion + CL(14:1(9Z)/16:1(11Z)/18:0/18:0); enzyme: Cardiolipin synthase (CRD1)
5. CL(14:1(9Z)/16:1(11Z)/18:0/18:0) => 1-MLCL(0:0/16:0/16:0/16:0); enzyme: Cld1p (N1P9W4)
6. 2-MLCL(16:0/16:0/16:0/0:0) => CL(14:1(9Z)/16:1(11Z)/18:0/18:0); enzyme: Taz1p (N1NWI7)